One subsystem of Saccha (anicetdji/metabolic-modelling), a genome-scale metabolic model of Escherichia coli str. K-12 substr. MG1655: 248 reactions and 26 genes (part 2 of 2).
The model file names no subsystems; reactions are grouped by the subsystem or pathway that their identifiers have in BiGG, VMH, KEGG or MetaCyc, so a group may be only a fragment of its pathway.

- 2-Acyl-sn-glycero-3-phosphoglycerol (n-C18:1) + ATP + Octadecenoate (n-C18:1) -> AMP + Phosphatidylglycerol (dioctadec-11-enoyl, n-C18:1) + Diphosphate in the cytosol. 2-acyl-glycerophospho-glycerol acyltransferase (n-C18:1), encoded by aas [b2836].
- Applipoprotein + Phosphatidylethanolamine (dihexadecanoyl, n-C16:0) -> 2-Acyl-sn-glycero-3-phosphoethanolamine (n-C16:0) + Lipoprotein in the periplasm. Apolipoprotein N-acyltransferase (phosphatidylethanolamine, periplasm), encoded by lpp [b1677] and lnt [b0657].
- Acetol cytosol + H+ + NADH -> (R)-Propane-1,2-diol + NAD+ in the cytosol. Aldose reductase (acetol), encoded by gldA [b3945].
- Sn-Glycero-3-phosphocholine + H2O -> Choline + Glycerol 3-phosphate + H+ in the cytosol. Glycerophosphodiester phosphodiesterase (Glycerophosphocholine) (EC 3.1.4.2, 3.1.4.46), encoded by ugpQ [b3449].
- Sn-Glycero-3-phosphocholine + H2O -> Choline + Glycerol 3-phosphate + H+ in the periplasm. Glycerophosphodiester phosphodiesterase (Glycerophosphocholine) (EC 3.1.4.2, 3.1.4.46), encoded by glpQ [b2239].
- Glycerophosphoserine + H2O -> Glycerol 3-phosphate + H+ + L-Serine in the cytosol. Glycerophosphodiester phosphodiesterase (Glycerophosphoserine) (EC 3.1.4.46), encoded by ugpQ [b3449].
- Glycerophosphoserine + H2O -> Glycerol 3-phosphate + H+ + L-Serine in the periplasm. Glycerophosphodiester phosphodiesterase (Glycerophosphoserine) (EC 3.1.4.46), encoded by glpQ [b2239].
- Sn-Glycero-3-phospho-1-inositol + H2O -> Glycerol 3-phosphate + H+ + Myo-Inositol in the cytosol. Glycerophosphodiester phosphodiesterase (Glycerophosphoinositol) (EC 3.1.4.44), encoded by ugpQ [b3449].
- Sn-Glycero-3-phospho-1-inositol + H2O -> Glycerol 3-phosphate + H+ + Myo-Inositol in the periplasm. Glycerophosphodiester phosphodiesterase (Glycerophosphoinositol) (EC 3.1.4.44), encoded by glpQ [b2239].
- 2-dodecanoyl-sn-glycerol 3-phosphate + H2O -> Dodecanoate (n-C12:0) + Glycerol 3-phosphate + 2 H+ in the cytosol. Lysophospholipase L2 (2-acylglycerophosphotidate, n-C12:0) (EC 3.1.1.5), encoded by pldB [b3825].
- 2-tetradecanoyl-sn-glycerol 3-phosphate + H2O -> Glycerol 3-phosphate + 2 H+ + Tetradecanoate (n-C14:0) in the cytosol. Lysophospholipase L2 (2-acylglycerophosphotidate, n-C14:0) (EC 3.1.1.5), encoded by pldB [b3825].
- 2-tetradec-7-enoyl-sn-glycerol 3-phosphate + H2O -> Glycerol 3-phosphate + 2 H+ + Tetradecenoate (n-C14:1) in the cytosol. Lysophospholipase L2 (2-acylglycerophosphotidate, n-C14:1) (EC 3.1.1.5), encoded by pldB [b3825].
- 2-hexadecanoyl-sn-glycerol 3-phosphate + H2O -> Glycerol 3-phosphate + 2 H+ + Hexadecanoate (n-C16:0) in the cytosol. Lysophospholipase L2 (2-acylglycerophosphotidate, n-C16:0) (EC 3.1.1.5), encoded by pldB [b3825].
- 2-hexadec-9-enoyl-sn-glycerol 3-phosphate + H2O -> Glycerol 3-phosphate + 2 H+ + Hexadecenoate (n-C16:1) in the cytosol. Lysophospholipase L2 (2-acylglycerophosphotidate, n-C16:1), encoded by pldB [b3825].
- 2-octadecanoyl-sn-glycerol 3-phosphate + H2O -> Glycerol 3-phosphate + 2 H+ + Octadecanoate (n-C18:0) in the cytosol. Lysophospholipase L2 (2-acylglycerophosphotidate, n-C18:0) (EC 3.1.1.5), encoded by pldB [b3825].
- 2-octadec-11-enoyl-sn-glycerol 3-phosphate + H2O -> Glycerol 3-phosphate + 2 H+ + Octadecenoate (n-C18:1) in the cytosol. Lysophospholipase L2 (2-acylglycerophosphotidate, n-C18:1), encoded by pldB [b3825].
- 2-Acyl-sn-glycero-3-phosphoethanolamine (n-C12:0) + H2O -> Dodecanoate (n-C12:0) + Sn-Glycero-3-phosphoethanolamine + H+ in the cytosol. Lysophospholipase L2 (2-acylglycerophosphoethanolamine, n-C12:0), encoded by pldB [b3825].
- 2-Acyl-sn-glycero-3-phosphoethanolamine (n-C14:0) + H2O -> Sn-Glycero-3-phosphoethanolamine + H+ + Tetradecanoate (n-C14:0) in the cytosol. Lysophospholipase L2 (2-acylglycerophosphoethanolamine, n-C14:0), encoded by pldB [b3825].
- 2-Acyl-sn-glycero-3-phosphoethanolamine (n-C14:1) + H2O -> Sn-Glycero-3-phosphoethanolamine + H+ + Tetradecenoate (n-C14:1) in the cytosol. Lysophospholipase L2 (2-acylglycerophosphoethanolamine, n-C14:1), encoded by pldB [b3825].
- 2-Acyl-sn-glycero-3-phosphoethanolamine (n-C16:0) + H2O -> Sn-Glycero-3-phosphoethanolamine + H+ + Hexadecanoate (n-C16:0) in the cytosol. Lysophospholipase L2 (2-acylglycerophosphoethanolamine, n-C16:0) (EC 3.1.1.5), encoded by pldB [b3825].
- 2-Acyl-sn-glycero-3-phosphoethanolamine (n-C16:1) + H2O -> Sn-Glycero-3-phosphoethanolamine + H+ + Hexadecenoate (n-C16:1) in the cytosol. Lysophospholipase L2 (2-acylglycerophosphoethanolamine, n-C16:1), encoded by pldB [b3825].
- 2-Acyl-sn-glycero-3-phosphoethanolamine (n-C18:0) + H2O -> Sn-Glycero-3-phosphoethanolamine + H+ + Octadecanoate (n-C18:0) in the cytosol. Lysophospholipase L2 (2-acylglycerophosphoethanolamine, n-C18:0) (EC 3.1.1.5), encoded by pldB [b3825].
- 2-Acyl-sn-glycero-3-phosphoethanolamine (n-C18:1) + H2O -> Sn-Glycero-3-phosphoethanolamine + H+ + Octadecenoate (n-C18:1) in the cytosol. Lysophospholipase L2 (2-acylglycerophosphoethanolamine, n-C18:1), encoded by pldB [b3825].
- 2-Acyl-sn-glycero-3-phosphoglycerol (n-C12:0) + H2O -> Dodecanoate (n-C12:0) + Glycerophosphoglycerol + H+ in the cytosol. Lysophospholipase L2 (2-acylglycerophosphoglycerol, n-C12:0), encoded by pldB [b3825].
- 2-Acyl-sn-glycero-3-phosphoglycerol (n-C14:0) + H2O -> Glycerophosphoglycerol + H+ + Tetradecanoate (n-C14:0) in the cytosol. Lysophospholipase L2 (2-acylglycerophosphoglycerol, n-C14:0), encoded by pldB [b3825].
- 2-Acyl-sn-glycero-3-phosphoglycerol (n-C14:1) + H2O -> Glycerophosphoglycerol + H+ + Tetradecenoate (n-C14:1) in the cytosol. Lysophospholipase L2 (2-acylglycerophosphoglycerol, n-C14:1), encoded by pldB [b3825].
- 2-Acyl-sn-glycero-3-phosphoglycerol (n-C16:0) + H2O -> Glycerophosphoglycerol + H+ + Hexadecanoate (n-C16:0) in the cytosol. Lysophospholipase L2 (2-acylglycerophosphoglycerol, n-C16:0), encoded by pldB [b3825].
- 2-Acyl-sn-glycero-3-phosphoglycerol (n-C16:1) + H2O -> Glycerophosphoglycerol + H+ + Hexadecenoate (n-C16:1) in the cytosol. Lysophospholipase L2 (2-acylglycerophosphoglycerol, n-C16:1), encoded by pldB [b3825].
- 2-Acyl-sn-glycero-3-phosphoglycerol (n-C18:0) + H2O -> Glycerophosphoglycerol + H+ + Octadecanoate (n-C18:0) in the cytosol. Lysophospholipase L2 (2-acylglycerophosphoglycerol, n-C18:0), encoded by pldB [b3825].
- 2-Acyl-sn-glycero-3-phosphoglycerol (n-C18:1) + H2O -> Glycerophosphoglycerol + H+ + Octadecenoate (n-C18:1) in the cytosol. Lysophospholipase L2 (2-acylglycerophosphoglycerol, n-C18:1), encoded by pldB [b3825].
- H2O + Phosphatidylglycerophosphate (didodecanoyl, n-C12:0) -> Phosphatidylglycerol (didodecanoyl, n-C12:0) + Phosphate in the periplasm. Phosphatidylglycerol phosphate phosphatase (periplasm, n-C14:0) (EC 3.1.3.27), encoded by pgpA [b0418] or pgpB [b1278].
- 2 Phosphatidylglycerol (didodecanoyl, n-C12:0) <-> Cardiolipin (tetradodecanoyl, n-C12:0) + Glycerol in the periplasm. Cardiolipin synthase (periplasmic, n-C12:0), encoded by clsB [b0789] or clsA [b1249].
- Cardiolipin (tetradodecanoyl, n-C12:0) + H2O -> H+ + 1,2-didodecanoyl-sn-glycerol 3-phosphate + Phosphatidylglycerol (didodecanoyl, n-C12:0) in the periplasm. Cardiolipin hydrolase (periplasm, n-C12:0), no gene assigned.
- H2O + 1,2-didodecanoyl-sn-glycerol 3-phosphate -> 1,2-Diacyl-sn-glycerol (didodecanoyl, n-C12:0) + Phosphate in the periplasm. Phosphatidate phosphatase (periplasmic, n-C12:0), encoded by pgpB [b1278].
- H2O + 1,2-didodecanoyl-sn-glycerol 3-phosphate -> 2-dodecanoyl-sn-glycerol 3-phosphate + Dodecanoate (n-C12:0) in the periplasm. Phospholipase A1 (phosphatidate, n-C12:0) (periplasm) (EC 3.1.1.32), encoded by pldA [b3821].
- H2O + 1,2-didodecanoyl-sn-glycerol 3-phosphate -> 1-dodecanoyl-sn-glycerol 3-phosphate + Dodecanoate (n-C12:0) + H+ in the periplasm. Phospholipase A2 (phosphatidate, n-C12:0) (periplasm) (EC 3.1.1.4), encoded by pldA [b3821].
- 1-dodecanoyl-sn-glycerol 3-phosphate + H2O -> Dodecanoate (n-C12:0) + Glycerol 3-phosphate + H+ in the periplasm. Lysophospholipase L1 (2-acylglycerophosphotidate, n-C12:0) (periplasm) (EC 3.1.1.5), encoded by tesA [b0494].
- H2O + Phosphatidylglycerol (didodecanoyl, n-C12:0) -> 2-Acyl-sn-glycero-3-phosphoglycerol (n-C12:0) + Dodecanoate (n-C12:0) + H+ in the periplasm. Phospholipase A1 (phosphatidylglycerol, n-C12:0) (periplasm), encoded by pldA [b3821].
- H2O + Phosphatidylglycerol (didodecanoyl, n-C12:0) -> 1-Acyl-sn-glycero-3-phosphoglycerol (n-C12:0) + Dodecanoate (n-C12:0) + H+ in the periplasm. Phospholipase A2 (phosphatidylglycerol, n-C12:0) (periplasm), encoded by pldA [b3821].
- 1-Acyl-sn-glycero-3-phosphoglycerol (n-C12:0) + H2O -> Dodecanoate (n-C12:0) + Glycerophosphoglycerol + H+ in the periplasm. Lysophospholipase L1 (2-acylglycerophosphoglycerol, n-C12:0) (periplasm), encoded by tesA [b0494].
- Glycerophosphoglycerol + H2O -> Glycerol 3-phosphate + Glycerol + H+ in the periplasm. Glycerophosphodiester phosphodiesterase (Glycerophosphoglycerol) (EC 3.1.4.46), encoded by glpQ [b2239].
- 2 Phosphatidylglycerol (ditetradecanoyl, n-C14:0) <-> Cardiolipin (tetratetradecanoyl, n-C14:0) + Glycerol in the periplasm. Cardiolipin synthase (periplasmic, n-C14:0), encoded by clsA [b1249] or clsB [b0789].
- Cardiolipin (tetratetradecanoyl, n-C14:0) + H2O -> H+ + 1,2-ditetradecanoyl-sn-glycerol 3-phosphate + Phosphatidylglycerol (ditetradecanoyl, n-C14:0) in the periplasm. Cardiolipin hydrolase (periplasm, n-C14:0), no gene assigned.
- H2O + 1,2-ditetradecanoyl-sn-glycerol 3-phosphate -> 1,2-Diacyl-sn-glycerol (ditetradecanoyl, n-C14:0) + Phosphate in the periplasm. Phosphatidate phosphatase (periplasmic, n-C14:0), encoded by pgpB [b1278].
- H2O + 1,2-ditetradecanoyl-sn-glycerol 3-phosphate -> 2-tetradecanoyl-sn-glycerol 3-phosphate + Tetradecanoate (n-C14:0) in the periplasm. Phospholipase A1 (phosphatidate, n-C14:0) (periplasm) (EC 3.1.1.32), encoded by pldA [b3821].
- H2O + 1,2-ditetradecanoyl-sn-glycerol 3-phosphate -> 1-tetradecanoyl-sn-glycerol 3-phosphate + H+ + Tetradecanoate (n-C14:0) in the periplasm. Phospholipase A2 (phosphatidate, n-C14:0) (periplasm) (EC 3.1.1.4), encoded by pldA [b3821].
- 1-tetradecanoyl-sn-glycerol 3-phosphate + H2O -> Glycerol 3-phosphate + H+ + Tetradecanoate (n-C14:0) in the periplasm. Lysophospholipase L1 (2-acylglycerophosphotidate, n-C14:0) (periplasm) (EC 3.1.1.5), encoded by tesA [b0494].
- H2O + Phosphatidylglycerol (ditetradecanoyl, n-C14:0) -> 2-Acyl-sn-glycero-3-phosphoglycerol (n-C14:0) + H+ + Tetradecanoate (n-C14:0) in the periplasm. Phospholipase A1 (phosphatidylglycerol, n-C14:0) (periplasm), encoded by pldA [b3821].
- H2O + Phosphatidylglycerol (ditetradecanoyl, n-C14:0) -> 1-Acyl-sn-glycero-3-phosphoglycerol (n-C14:0) + H+ + Tetradecanoate (n-C14:0) in the periplasm. Phospholipase A2 (phosphatidylglycerol, n-C14:0) (periplasm), encoded by pldA [b3821].
- 1-Acyl-sn-glycero-3-phosphoglycerol (n-C14:0) + H2O -> Glycerophosphoglycerol + H+ + Tetradecanoate (n-C14:0) in the periplasm. Lysophospholipase L1 (2-acylglycerophosphoglycerol, n-C14:0) (periplasm), encoded by tesA [b0494].
- 2 Phosphatidylglycerol (ditetradec-7-enoyl, n-C14:1) <-> Cardiolipin (tetratetradec-7-enoyl, n-C14:1) + Glycerol in the periplasm. Cardiolipin synthase (periplasmic, n-C14:1), encoded by clsA [b1249] or clsB [b0789].
- Cardiolipin (tetratetradec-7-enoyl, n-C14:1) + H2O -> H+ + 1,2-ditetradec-7-enoyl-sn-glycerol 3-phosphate + Phosphatidylglycerol (ditetradec-7-enoyl, n-C14:1) in the periplasm. Cardiolipin hydrolase (periplasm, n-C14:1), no gene assigned.
- H2O + 1,2-ditetradec-7-enoyl-sn-glycerol 3-phosphate -> 1,2-Diacyl-sn-glycerol (ditetradec-7-enoyl, n-C14:1) + Phosphate in the periplasm. Phosphatidate phosphatase (periplasmic, n-C14:1), encoded by pgpB [b1278].
- H2O + 1,2-ditetradec-7-enoyl-sn-glycerol 3-phosphate -> 2-tetradec-7-enoyl-sn-glycerol 3-phosphate + Tetradecenoate (n-C14:1) in the periplasm. Phospholipase A1 (phosphatidate, n-C14:1) (periplasm) (EC 3.1.1.32), encoded by pldA [b3821].
- H2O + 1,2-ditetradec-7-enoyl-sn-glycerol 3-phosphate -> 1-tetradec-7-enoyl-sn-glycerol 3-phosphate + H+ + Tetradecenoate (n-C14:1) in the periplasm. Phospholipase A2 (phosphatidate, n-C14:1) (periplasm) (EC 3.1.1.4), encoded by pldA [b3821].
- 1-tetradec-7-enoyl-sn-glycerol 3-phosphate + H2O -> Glycerol 3-phosphate + H+ + Tetradecenoate (n-C14:1) in the periplasm. Lysophospholipase L1 (2-acylglycerophosphotidate, n-C14:1) (periplasm) (EC 3.1.1.5), encoded by tesA [b0494].
- H2O + Phosphatidylglycerol (ditetradec-7-enoyl, n-C14:1) -> 2-Acyl-sn-glycero-3-phosphoglycerol (n-C14:1) + H+ + Tetradecenoate (n-C14:1) in the periplasm. Phospholipase A1 (phosphatidylglycerol, n-C14:1) (periplasm), encoded by pldA [b3821].
- H2O + Phosphatidylglycerol (ditetradec-7-enoyl, n-C14:1) -> 1-Acyl-sn-glycero-3-phosphoglycerol (n-C14:1) + H+ + Tetradecenoate (n-C14:1) in the periplasm. Phospholipase A2 (phosphatidylglycerol, n-C14:1) (periplasm), encoded by pldA [b3821].
- 1-Acyl-sn-glycero-3-phosphoglycerol (n-C14:1) + H2O -> Glycerophosphoglycerol + H+ + Tetradecenoate (n-C14:1) in the periplasm. Lysophospholipase L1 (2-acylglycerophosphoglycerol, n-C14:1) (periplasm), encoded by tesA [b0494].
- 2 Phosphatidylglycerol (dihexadecanoyl, n-C16:0) <-> Cardiolipin (tetrahexadecanoyl, n-C16:0) + Glycerol in the periplasm. Cardiolipin synthase (periplasmic, n-C16:0), encoded by clsB [b0789] or clsA [b1249].
- Cardiolipin (tetrahexadecanoyl, n-C16:0) + H2O -> H+ + 1,2-dihexadecanoyl-sn-glycerol 3-phosphate + Phosphatidylglycerol (dihexadecanoyl, n-C16:0) in the periplasm. Cardiolipin hydrolase (periplasm, n-C16:0), no gene assigned.
- H2O + 1,2-dihexadecanoyl-sn-glycerol 3-phosphate -> 1,2-Diacyl-sn-glycerol (dihexadecanoyl, n-C16:0) + Phosphate in the periplasm. Phosphatidate phosphatase (periplasmic, n-C16:0) (EC 3.1.3.4), encoded by pgpB [b1278].
- H2O + 1,2-dihexadecanoyl-sn-glycerol 3-phosphate -> 2-hexadecanoyl-sn-glycerol 3-phosphate + Hexadecanoate (n-C16:0) in the periplasm. Phospholipase A1 (phosphatidate, n-C16:0) (periplasm) (EC 3.1.1.32), encoded by pldA [b3821].
- H2O + 1,2-dihexadecanoyl-sn-glycerol 3-phosphate -> 1-hexadecanoyl-sn-glycerol 3-phosphate + H+ + Hexadecanoate (n-C16:0) in the periplasm. Phospholipase A2 (phosphatidate, n-C16:0) (periplasm) (EC 3.1.1.4), encoded by pldA [b3821].
- 1-hexadecanoyl-sn-glycerol 3-phosphate + H2O -> Glycerol 3-phosphate + H+ + Hexadecanoate (n-C16:0) in the periplasm. Lysophospholipase L1 (2-acylglycerophosphotidate, n-C16:0) (periplasm) (EC 3.1.1.5), encoded by tesA [b0494].
- Applipoprotein + Phosphatidylglycerol (dihexadecanoyl, n-C16:0) -> 2-Acyl-sn-glycero-3-phosphoglycerol (n-C16:0) + Lipoprotein in the periplasm. Apolipoprotein N-acyltransferase (phosphatidylglycerol, periplasm), encoded by lpp [b1677] and lnt [b0657].
- H2O + Phosphatidylglycerol (dihexadecanoyl, n-C16:0) -> 2-Acyl-sn-glycero-3-phosphoglycerol (n-C16:0) + H+ + Hexadecanoate (n-C16:0) in the periplasm. Phospholipase A1 (phosphatidylglycerol, n-C16:0) (periplasm), encoded by pldA [b3821].
- H2O + Phosphatidylglycerol (dihexadecanoyl, n-C16:0) -> 1-Acyl-sn-glycero-3-phosphoglycerol (n-C16:0) + H+ + Hexadecanoate (n-C16:0) in the periplasm. Phospholipase A2 (phosphatidylglycerol, n-C16:0) (periplasm), encoded by pldA [b3821].
- 1-Acyl-sn-glycero-3-phosphoglycerol (n-C16:0) + H2O -> Glycerophosphoglycerol + H+ + Hexadecanoate (n-C16:0) in the periplasm. Lysophospholipase L1 (2-acylglycerophosphoglycerol, n-C16:0) (periplasm), encoded by tesA [b0494].
- 2 Phosphatidylglycerol (dihexadec-9-enoyl, n-C16:1) <-> Cardiolipin (tetrahexadec-9-enoyl, n-C16:1) + Glycerol in the periplasm. Cardiolipin synthase (periplasmic, n-C16:1), encoded by clsA [b1249] or clsB [b0789].
- Cardiolipin (tetrahexadec-9-enoyl, n-C16:1) + H2O -> H+ + 1,2-dihexadec-9-enoyl-sn-glycerol 3-phosphate + Phosphatidylglycerol (dihexadec-9-enoyl, n-C16:1) in the periplasm. Cardiolipin hydrolase (periplasm, n-C16:1), no gene assigned.
- H2O + 1,2-dihexadec-9-enoyl-sn-glycerol 3-phosphate -> 1,2-Diacyl-sn-glycerol (dihexadec-9-enoyl, n-C16:1) + Phosphate in the periplasm. Phosphatidate phosphatase (periplasmic, n-C16:1), encoded by pgpB [b1278].
- H2O + 1,2-dihexadec-9-enoyl-sn-glycerol 3-phosphate -> 2-hexadec-9-enoyl-sn-glycerol 3-phosphate + Hexadecenoate (n-C16:1) in the periplasm. Phospholipase A1 (phosphatidate, n-C16:1) (periplasm), encoded by pldA [b3821].
- H2O + 1,2-dihexadec-9-enoyl-sn-glycerol 3-phosphate -> 1-hexadec-9-enoyl-sn-glycerol 3-phosphate + H+ + Hexadecenoate (n-C16:1) in the periplasm. Phospholipase A2 (phosphatidate, n-C16:1) (periplasm), encoded by pldA [b3821].
- 1-hexadec-9-enoyl-sn-glycerol 3-phosphate + H2O -> Glycerol 3-phosphate + H+ + Hexadecenoate (n-C16:1) in the periplasm. Lysophospholipase L1 (2-acylglycerophosphotidate, n-C16:1) (periplasm), encoded by tesA [b0494].
- H2O + Phosphatidylglycerol (dihexadec-9-enoyl, n-C16:1) -> 2-Acyl-sn-glycero-3-phosphoglycerol (n-C16:1) + H+ + Hexadecenoate (n-C16:1) in the periplasm. Phospholipase A1 (phosphatidylglycerol, n-C16:1) (periplasm), encoded by pldA [b3821].
- H2O + Phosphatidylglycerol (dihexadec-9-enoyl, n-C16:1) -> 1-Acyl-sn-glycero-3-phosphoglycerol (n-C16:1) + H+ + Hexadecenoate (n-C16:1) in the periplasm. Phospholipase A2 (phosphatidylglycerol, n-C16:1) (periplasm), encoded by pldA [b3821].
- 1-Acyl-sn-glycero-3-phosphoglycerol (n-C16:1) + H2O -> Glycerophosphoglycerol + H+ + Hexadecenoate (n-C16:1) in the periplasm. Lysophospholipase L1 (2-acylglycerophosphoglycerol, n-C16:1) (periplasm), encoded by tesA [b0494].
- 2 Phosphatidylglycerol (dioctadecanoyl, n-C18:0) <-> Cardiolipin (tetraoctadecanoyl, n-C18:0) + Glycerol in the periplasm. Cardiolipin synthase (periplasmic, n-C18:0), encoded by clsA [b1249] or clsB [b0789].
- Cardiolipin (tetraoctadecanoyl, n-C18:0) + H2O -> H+ + 1,2-dioctadecanoyl-sn-glycerol 3-phosphate + Phosphatidylglycerol (dioctadecanoyl, n-C18:0) in the periplasm. Cardiolipin hydrolase (periplasm, n-C18:0), no gene assigned.
- H2O + 1,2-dioctadecanoyl-sn-glycerol 3-phosphate -> 1,2-Diacyl-sn-glycerol (dioctadecanoyl, n-C18:0) + Phosphate in the periplasm. Phosphatidate phosphatase (periplasmic, n-C18:0), encoded by pgpB [b1278].
- H2O + 1,2-dioctadecanoyl-sn-glycerol 3-phosphate -> 2-octadecanoyl-sn-glycerol 3-phosphate + Octadecanoate (n-C18:0) in the periplasm. Phospholipase A1 (phosphatidate, n-C18:0) (periplasm) (EC 3.1.1.32), encoded by pldA [b3821].
- H2O + 1,2-dioctadecanoyl-sn-glycerol 3-phosphate -> 1-octadecanoyl-sn-glycerol 3-phosphate + H+ + Octadecanoate (n-C18:0) in the periplasm. Phospholipase A2 (phosphatidate, n-C18:0) (periplasm) (EC 3.1.1.4), encoded by pldA [b3821].
- 1-octadecanoyl-sn-glycerol 3-phosphate + H2O -> Glycerol 3-phosphate + H+ + Octadecanoate (n-C18:0) in the periplasm. Lysophospholipase L1 (2-acylglycerophosphotidate, n-C18:0) (periplasm) (EC 3.1.1.5), encoded by tesA [b0494].
- H2O + Phosphatidylglycerol (dioctadecanoyl, n-C18:0) -> 2-Acyl-sn-glycero-3-phosphoglycerol (n-C18:0) + H+ + Octadecanoate (n-C18:0) in the periplasm. Phospholipase A1 (phosphatidylglycerol, n-C18:0) (periplasm), encoded by pldA [b3821].
- H2O + Phosphatidylglycerol (dioctadecanoyl, n-C18:0) -> 1-Acyl-sn-glycero-3-phosphoglycerol (n-C18:0) + H+ + Octadecanoate (n-C18:0) in the periplasm. Phospholipase A2 (phosphatidylglycerol, n-C18:0) (periplasm), encoded by pldA [b3821].
- 1-Acyl-sn-glycero-3-phosphoglycerol (n-C18:0) + H2O -> Glycerophosphoglycerol + H+ + Octadecanoate (n-C18:0) in the periplasm. Lysophospholipase L1 (2-acylglycerophosphoglycerol, n-C18:0) (periplasm), encoded by tesA [b0494].
- 2 Phosphatidylglycerol (dioctadec-11-enoyl, n-C18:1) <-> Cardiolipin (tetraoctadec-11-enoyl, n-C18:1) + Glycerol in the periplasm. Cardiolipin synthase (periplasmic, n-C18:1), encoded by clsA [b1249] or clsB [b0789].
- Cardiolipin (tetraoctadec-11-enoyl, n-C18:1) + H2O -> H+ + 1,2-dioctadec-11-enoyl-sn-glycerol 3-phosphate + Phosphatidylglycerol (dioctadec-11-enoyl, n-C18:1) in the periplasm. Cardiolipin hydrolase (periplasm, n-C18:1), no gene assigned.
- H2O + 1,2-dioctadec-11-enoyl-sn-glycerol 3-phosphate -> 1,2-Diacyl-sn-glycerol (dioctadec-11-enoyl, n-C18:1) + Phosphate in the periplasm. Phosphatidate phosphatase (periplasmic, n-C18:1), encoded by pgpB [b1278].
- H2O + 1,2-dioctadec-11-enoyl-sn-glycerol 3-phosphate -> 2-octadec-11-enoyl-sn-glycerol 3-phosphate + Octadecenoate (n-C18:1) in the periplasm. Phospholipase A1 (phosphatidate, n-C18:1) (periplasm), encoded by pldA [b3821].
- H2O + 1,2-dioctadec-11-enoyl-sn-glycerol 3-phosphate -> 1-octadec-11-enoyl-sn-glycerol 3-phosphate + H+ + Octadecenoate (n-C18:1) in the periplasm. Phospholipase A2 (phosphatidate, n-C18:1) (periplasm), encoded by pldA [b3821].
- 1-octadec-11-enoyl-sn-glycerol 3-phosphate + H2O -> Glycerol 3-phosphate + H+ + Octadecenoate (n-C18:1) in the periplasm. Lysophospholipase L1 (2-acylglycerophosphotidate, n-C18:1) (periplasm), encoded by tesA [b0494].
- H2O + Phosphatidylglycerol (dioctadec-11-enoyl, n-C18:1) -> 2-Acyl-sn-glycero-3-phosphoglycerol (n-C18:1) + H+ + Octadecenoate (n-C18:1) in the periplasm. Phospholipase A1 (phosphatidylglycerol, n-C18:1) (periplasm), encoded by pldA [b3821].
- H2O + Phosphatidylglycerol (dioctadec-11-enoyl, n-C18:1) -> 1-Acyl-sn-glycero-3-phosphoglycerol (n-C18:1) + H+ + Octadecenoate (n-C18:1) in the periplasm. Phospholipase A2 (phosphatidylglycerol, n-C18:1) (periplasm), encoded by pldA [b3821].
- 1-Acyl-sn-glycero-3-phosphoglycerol (n-C18:1) + H2O -> Glycerophosphoglycerol + H+ + Octadecenoate (n-C18:1) in the periplasm. Lysophospholipase L1 (2-acylglycerophosphoglycerol, n-C18:1) (periplasm), encoded by tesA [b0494].
- H2O + Phosphatidylglycerophosphate (ditetradecanoyl, n-C14:0) -> Phosphatidylglycerol (ditetradecanoyl, n-C14:0) + Phosphate in the periplasm. Phosphatidylglycerol phosphate phosphatase (periplasm, n-C14:0), encoded by pgpA [b0418] or pgpB [b1278].
- H2O + Phosphatidylglycerophosphate (ditetradec-7-enoyl, n-C14:1) -> Phosphatidylglycerol (ditetradec-7-enoyl, n-C14:1) + Phosphate in the periplasm. Phosphatidylglycerol phosphate phosphatase (periplasm, n-C14:1), encoded by pgpA [b0418] or pgpB [b1278].
- H2O + Phosphatidylglycerophosphate (dihexadecanoyl, n-C16:0) -> Phosphatidylglycerol (dihexadecanoyl, n-C16:0) + Phosphate in the periplasm. Phosphatidylglycerol phosphate phosphatase (periplasm, n-C16:0) (EC 3.1.3.27), encoded by pgpA [b0418] or pgpB [b1278].
- H2O + Phosphatidylglycerophosphate (dihexadec-9-enoyl, n-C16:1) -> Phosphatidylglycerol (dihexadec-9-enoyl, n-C16:1) + Phosphate in the periplasm. Phosphatidylglycerol phosphate phosphatase (periplasm, n-C16:1) (EC 3.1.3.27), encoded by pgpA [b0418] or pgpB [b1278].
- H2O + Phosphatidylglycerophosphate (dioctadecanoyl, n-C18:0) -> Phosphatidylglycerol (dioctadecanoyl, n-C18:0) + Phosphate in the periplasm. Phosphatidylglycerol phosphate phosphatase (periplasm, n-C18:0) (EC 3.1.3.27), encoded by pgpA [b0418] or pgpB [b1278].
- H2O + Phosphatidylglycerophosphate (dioctadec-11-enoyl, n-C18:1) -> Phosphatidylglycerol (dioctadec-11-enoyl, n-C18:1) + Phosphate in the periplasm. Phosphatidylglycerol phosphate phosphatase (periplasm, n-C18:1) (EC 3.1.3.27), encoded by pgpA [b0418] or pgpB [b1278].
- H2O + Phosphatidylethanolamine (didodecanoyl, n-C12:0) -> 2-Acyl-sn-glycero-3-phosphoethanolamine (n-C12:0) + Dodecanoate (n-C12:0) + H+ in the periplasm. Phospholipase A1 (phosphatidylethanolamine, n-C12:0) (periplasm), encoded by pldA [b3821].
- H2O + Phosphatidylethanolamine (ditetradecanoyl, n-C14:0) -> 2-Acyl-sn-glycero-3-phosphoethanolamine (n-C14:0) + H+ + Tetradecanoate (n-C14:0) in the periplasm. Phospholipase A1 (phosphatidylethanolamine, n-C14:0) (periplasm), encoded by pldA [b3821].
- H2O + Phosphatidylethanolamine (ditetradec-7-enoyl, n-C14:1) -> 2-Acyl-sn-glycero-3-phosphoethanolamine (n-C14:1) + H+ + Tetradecenoate (n-C14:1) in the periplasm. Phospholipase A1 (phosphatidylethanolamine, n-C14:1) (periplasm), encoded by pldA [b3821].
- H2O + Phosphatidylethanolamine (dihexadecanoyl, n-C16:0) -> 2-Acyl-sn-glycero-3-phosphoethanolamine (n-C16:0) + H+ + Hexadecanoate (n-C16:0) in the periplasm. Phospholipase A1 (phosphatidylethanolamine, n-C16:0) (periplasm) (EC 3.1.1.32), encoded by pldA [b3821].
- H2O + Phosphatidylethanolamine (dihexadec-9enoyl, n-C16:1) -> 2-Acyl-sn-glycero-3-phosphoethanolamine (n-C16:1) + H+ + Hexadecenoate (n-C16:1) in the periplasm. Phospholipase A1 (phosphatidylethanolamine, n-C16:1) (periplasm), encoded by pldA [b3821].
- H2O + Phosphatidylethanolamine (dioctadecanoyl, n-C18:0) -> 2-Acyl-sn-glycero-3-phosphoethanolamine (n-C18:0) + H+ + Octadecanoate (n-C18:0) in the periplasm. Phospholipase A1 (phosphatidylethanolamine, n-C18:0) (periplasm) (EC 3.1.1.32), encoded by pldA [b3821].
- H2O + Phosphatidylethanolamine (dioctadec-11-enoyl, n-C18:1) -> 2-Acyl-sn-glycero-3-phosphoethanolamine (n-C18:1) + H+ + Octadecenoate (n-C18:1) in the periplasm. Phospholipase A1 (phosphatidylethanolamine, n-C18:1) (periplasm), encoded by pldA [b3821].
- H2O + Phosphatidylethanolamine (didodecanoyl, n-C12:0) -> 1-Acyl-sn-glycero-3-phosphoethanolamine (n-C12:0) + Dodecanoate (n-C12:0) + H+ in the periplasm. Phospholipase A2 (phosphatidylethanolamine, n-C12:0) (periplasm), encoded by pldA [b3821].
- 1-Acyl-sn-glycero-3-phosphoethanolamine (n-C12:0) + H2O -> Dodecanoate (n-C12:0) + Sn-Glycero-3-phosphoethanolamine + H+ in the periplasm. Lysophospholipase L1 (2-acylglycerophosphoethanolamine, n-C12:0) (periplasm), encoded by tesA [b0494].
- Sn-Glycero-3-phosphoethanolamine + H2O -> Ethanolamine + Glycerol 3-phosphate + H+ in the periplasm. Glycerophosphodiester phosphodiesterase (Glycerophosphoethanolamine) (EC 3.1.4.2, 3.1.4.46), encoded by glpQ [b2239].
- H2O + Phosphatidylethanolamine (ditetradecanoyl, n-C14:0) -> 1-Acyl-sn-glycero-3-phosphoethanolamine (n-C14:0) + H+ + Tetradecanoate (n-C14:0) in the periplasm. Phospholipase A2 (phosphatidylethanolamine, n-C14:0) (periplasm), encoded by pldA [b3821].
- 1-Acyl-sn-glycero-3-phosphoethanolamine (n-C14:0) + H2O -> Sn-Glycero-3-phosphoethanolamine + H+ + Tetradecanoate (n-C14:0) in the periplasm. Lysophospholipase L1 (2-acylglycerophosphoethanolamine, n-C14:0) (periplasm), encoded by tesA [b0494].
- H2O + Phosphatidylethanolamine (ditetradec-7-enoyl, n-C14:1) -> 1-Acyl-sn-glycero-3-phosphoethanolamine (n-C14:1) + H+ + Tetradecenoate (n-C14:1) in the periplasm. Phospholipase A2 (phosphatidylethanolamine, n-C14:1) (periplasm), encoded by pldA [b3821].
- 1-Acyl-sn-glycero-3-phosphoethanolamine (n-C14:1) + H2O -> Sn-Glycero-3-phosphoethanolamine + H+ + Tetradecenoate (n-C14:1) in the periplasm. Lysophospholipase L1 (2-acylglycerophosphoethanolamine, n-C14:1) (periplasm), encoded by tesA [b0494].
- H2O + Phosphatidylethanolamine (dihexadecanoyl, n-C16:0) -> 1-Acyl-sn-glycero-3-phosphoethanolamine (n-C16:0) + H+ + Hexadecanoate (n-C16:0) in the periplasm. Phospholipase A2 (phosphatidylethanolamine, n-C16:0) (periplasm), encoded by pldA [b3821].
- 1-Acyl-sn-glycero-3-phosphoethanolamine (n-C16:0) + H2O -> Sn-Glycero-3-phosphoethanolamine + H+ + Hexadecanoate (n-C16:0) in the periplasm. Lysophospholipase L1 (2-acylglycerophosphoethanolamine, n-C16:0) (periplasm), encoded by tesA [b0494].
- H2O + Phosphatidylethanolamine (dihexadec-9enoyl, n-C16:1) -> 1-Acyl-sn-glycero-3-phosphoethanolamine (n-C16:1) + H+ + Hexadecenoate (n-C16:1) in the periplasm. Phospholipase A2 (phosphatidylethanolamine, n-C16:1) (periplasm), encoded by pldA [b3821].
- 1-Acyl-sn-glycero-3-phosphoethanolamine (n-C16:1) + H2O -> Sn-Glycero-3-phosphoethanolamine + H+ + Hexadecenoate (n-C16:1) in the periplasm. Lysophospholipase L1 (2-acylglycerophosphoethanolamine, n-C16:1) (periplasm), encoded by tesA [b0494].
- H2O + Phosphatidylethanolamine (dioctadecanoyl, n-C18:0) -> 1-Acyl-sn-glycero-3-phosphoethanolamine (n-C18:0) + H+ + Octadecanoate (n-C18:0) in the periplasm. Phospholipase A2 (phosphatidylethanolamine, n-C18:0) (periplasm), encoded by pldA [b3821].
- 1-Acyl-sn-glycero-3-phosphoethanolamine (n-C18:0) + H2O -> Sn-Glycero-3-phosphoethanolamine + H+ + Octadecanoate (n-C18:0) in the periplasm. Lysophospholipase L1 (2-acylglycerophosphoethanolamine, n-C18:0) (periplasm), encoded by tesA [b0494].
- H2O + Phosphatidylethanolamine (dioctadec-11-enoyl, n-C18:1) -> 1-Acyl-sn-glycero-3-phosphoethanolamine (n-C18:1) + H+ + Octadecenoate (n-C18:1) in the periplasm. Phospholipase A2 (phosphatidylethanolamine, n-C18:1) (periplasm), encoded by pldA [b3821].
- 1-Acyl-sn-glycero-3-phosphoethanolamine (n-C18:1) + H2O -> Sn-Glycero-3-phosphoethanolamine + H+ + Octadecenoate (n-C18:1) in the periplasm. Lysophospholipase L1 (2-acylglycerophosphoethanolamine, n-C18:1) (periplasm), encoded by tesA [b0494].

Subsystem: Glycerophospholipid metabolism